De Novo Triacylglycerol Biosynthesis TG(14:1(9Z)/16:0/22:5(7Z,10Z,13Z,16Z,19Z)) (SMP0020697, PW021572)

Organism: Homo sapiens
Category: Metabolic

Description
A triglyceride (TG, triacylglycerol, TAG, or triacylglyceride) is an ester derived from glycerol and three fatty acids. Triglycerides are the main constituents of body fat in humans and other animals, as well as vegetable fat. They are also present in the blood to enable the bidirectional transference of adipose fat and blood glucose from the liver, and are a major component of human skin oils. (Wikipedia) De novo biosynthesis of triglycerides is also known as the phosphatidic acid pathway, and it is mainly associated with the liver and adipose tissue. All membrane-localized enzymes are coloured dark green in the image. First, dihydroxyacetone phosphate (or glycerone phosphate) from glycolysis is used by the cytosolic enzyme glycerol-3-phosphate dehydrogenase [NAD(+)] to synthesize sn-glycerol 3-phosphate. Second, the mitochondrial outer membrane enzyme glycerol-3-phosphate acyltransferase esterifies an acyl-group to the sn-1 position of sn-glycerol 3-phosphate to form 1-acyl-sn-glycerol 3-phosphate (lysophosphatidic acid or LPA). The next three steps are localized to the endoplasmic reticulum membrane. The enzyme 1-acyl-sn-glycerol-3-phosphate acyltransferase converts LPA into phosphatidic acid (1,2-diacyl-sn-glycerol 3-phosphate) by esterifying an acyl-group to the sn-2 position of the glycerol backbone. Next, magnesium-dependent phosphatidate phosphatase catalyzes the conversion of phosphatidic acid into diacylglycerol. Last, the enzyme diacylglycerol O-acyltransferase synthesizes triacylglycerol from diacylglycerol and a fatty acyl-CoA.

Steps
1. NADH + Dihydroxyacetone phosphate + Hydrogen Ion => NAD + Glycerol 3-phosphate; enzyme: Glycerol-3-phosphate dehydrogenase [NAD(+)], cytoplasmic (GPD1)
2. Myristoleoyl-CoA + Glycerol 3-phosphate => Coenzyme A + LPA(14:1(9Z)/0:0); enzyme: Glycerol-3-phosphate acyltransferase 1, mitochondrial (GPAM)
3. Palmityl-CoA + LPA(14:1(9Z)/0:0) => Coenzyme A + PA(14:1(9Z)/16:0); enzyme: 1-acyl-sn-glycerol-3-phosphate acyltransferase alpha (AGPAT1)
4. Water + PA(14:1(9Z)/16:0) => Phosphate + DG(14:1(9Z)/16:0/0:0); enzyme: Phosphatidate phosphatase LPIN1 (LPIN1)
5. Clupanodonoyl-CoA + DG(14:1(9Z)/16:0/0:0) => Coenzyme A + TG(14:1(9Z)/16:0/22:5(7Z,10Z,13Z,16Z,19Z)); enzyme: Diacylglycerol O-acyltransferase 1 (DGAT1)

Linked pathways
Glycolysis via Dihydroxyacetone phosphate

Proteins
Glycerol-3-phosphate acyltransferase 1, mitochondrial (GPAM, Q9HCL2); Glycerol-3-phosphate dehydrogenase [NAD(+)], cytoplasmic (GPD1, P21695); 1-acyl-sn-glycerol-3-phosphate acyltransferase alpha (AGPAT1, Q99943); Diacylglycerol O-acyltransferase 1 (DGAT1, O75907); Phosphatidate phosphatase LPIN1 (LPIN1, Q14693)

Metabolites
Clupanodonoyl-CoA; Coenzyme A; DG(14:1(9Z)/16:0/0:0); Dihydroxyacetone phosphate; Glycerol 3-phosphate; Hydrogen Ion; LPA(14:1(9Z)/0:0); Myristoleoyl-CoA; NAD; NADH; PA(14:1(9Z)/16:0); Palmityl-CoA; Phosphate; TG(14:1(9Z)/16:0/22:5(7Z,10Z,13Z,16Z,19Z)); Water

References
PMID 18238778, PMID 21873652, PMID 16214399, PMID 8944226, PMID 24549054, PMID 7772607, PMID 14702039, PMID 17974005